Biosynthesis of secondary metabolites - Mya arenaria (softshell) (part 1 of 2)
KEGG pathway maea01110
Organism: Mya arenaria (softshell) (Eukaryotes > Animals > other Protostomes > Mollusks)
Genes are placed on KEGG's reference pathway by orthology. The organism may not use every step.
Only part of this genome's gene assignments is listed here.
Class: Pathway map

C5 isoprenoid biosynthesis, mevalonate pathway (module M00095, complete in this genome)
Step 1: Acetyl-CoA <=> Acetoacetyl-CoA. 2 Acetyl-CoA <=> CoA + Acetoacetyl-CoA (R00238, EC 2.3.1.16). Catalysed by acetyl-CoA acyltransferase 2: 128232660; acetyl-CoA acyltransferase: 128213657; acetyl-CoA acyltransferase 1: 128236719.
Step 2: Acetoacetyl-CoA + Acetyl-CoA <=> (S)-3-Hydroxy-3-methylglutaryl-CoA. (S)-3-Hydroxy-3-methylglutaryl-CoA + CoA <=> Acetyl-CoA + H2O + Acetoacetyl-CoA (R01978, EC 2.3.3.10). Catalysed by hydroxymethylglutaryl-CoA synthase: 128214813.
Step 3: (S)-3-Hydroxy-3-methylglutaryl-CoA <=> (R)-Mevalonate. (R)-Mevalonate + CoA + 2 NADP+ <=> (S)-3-Hydroxy-3-methylglutaryl-CoA + 2 NADPH + 2 H+ (R02082, EC 1.1.1.34). Catalysed by hydroxymethylglutaryl-CoA reductase (NADPH): 128226934.
Step 4: (R)-Mevalonate <=> (R)-5-Phosphomevalonate. ATP + (R)-Mevalonate <=> ADP + (R)-5-Phosphomevalonate (R02245, EC 2.7.1.36). Catalysed by mevalonate kinase: 128229927.
Step 5: (R)-5-Phosphomevalonate <=> (R)-5-Diphosphomevalonate. Reaction R03245.
Step 6: (R)-5-Diphosphomevalonate <=> Isopentenyl diphosphate. ATP + (R)-5-Diphosphomevalonate <=> ADP + Orthophosphate + Isopentenyl diphosphate + CO2 (R01121, EC 4.1.1.33). Catalysed by diphosphomevalonate decarboxylase: 128242439.
Step 7: Isopentenyl diphosphate <=> Dimethylallyl diphosphate (R01123, EC 5.3.3.2). Catalysed by isopentenyl-diphosphate Delta-isomerase: 128228966.

C10-C20 isoprenoid biosynthesis, non-plant eukaryotes (module M00367, complete in this genome)
Step 1: Dimethylallyl diphosphate + Isopentenyl diphosphate <=> Geranyl diphosphate. Dimethylallyl diphosphate + Isopentenyl diphosphate <=> Diphosphate + Geranyl diphosphate (R01658, EC 2.5.1.1). Catalysed by farnesyl diphosphate synthase: 128233065; geranylgeranyl diphosphate synthase, type III: 128219815.
Step 2: Geranyl diphosphate + Isopentenyl diphosphate <=> trans,trans-Farnesyl diphosphate. Geranyl diphosphate + Isopentenyl diphosphate <=> Diphosphate + trans,trans-Farnesyl diphosphate (R02003, EC 2.5.1.10). Catalysed by farnesyl diphosphate synthase: 128233065; geranylgeranyl diphosphate synthase, type III: 128219815.
Step 3: trans,trans-Farnesyl diphosphate + Isopentenyl diphosphate <=> Geranylgeranyl diphosphate. trans,trans-Farnesyl diphosphate + Isopentenyl diphosphate <=> Diphosphate + Geranylgeranyl diphosphate (R02061, EC 2.5.1.29). Catalysed by geranylgeranyl diphosphate synthase, type III: 128219815.

Ornithine-ammonia cycle (module M00978, partly present)
Step 1: Ammonia <=> L-Glutamine. ATP + L-Glutamate + Ammonia <=> ADP + Orthophosphate + L-Glutamine (R00253, EC 6.3.1.2). Catalysed by glutamine synthetase: 128224287.
Step 2: L-Glutamine <=> Carbamoyl phosphate. 2 ATP + L-Glutamine + HCO3- + H2O <=> 2 ADP + Orthophosphate + L-Glutamate + Carbamoyl phosphate (R00575, EC 6.3.5.5). Catalysed by carbamoyl-phosphate synthase / aspartate carbamoyltransferase / dihydroorotase: 128203694.
Step 3: Carbamoyl phosphate <=> L-Citrulline. Reaction R01398.
Step 4: L-Citrulline <=> N-(L-Arginino)succinate. ATP + L-Citrulline + L-Aspartate <=> AMP + Diphosphate + N-(L-Arginino)succinate (R01954, EC 6.3.4.5). Catalysed by argininosuccinate synthase: 128224218.
Step 5: N-(L-Arginino)succinate <=> L-Arginine. N-(L-Arginino)succinate <=> Fumarate + L-Arginine (R01086, EC 4.3.2.1). Catalysed by argininosuccinate lyase: 128232527.
Step 6: L-Arginine <=> CO2 + Ammonia. Reaction R13308.

Further reactions
  4alpha-Methyl-5alpha-ergosta-8,14,24(28)-trien-3beta-ol <=> 4alpha-Methylfecosterol. 4alpha-Methyl-5alpha-ergosta-8,14,24(28)-trien-3beta-ol + NADPH + H+ <=> 4alpha-Methylfecosterol + NADP+ (R07483, EC 1.3.1.70). Catalysed by Delta14-sterol reductase: 128209699.
  4alpha-Methylfecosterol <=> 24-Methylenelophenol (R07484, EC 5.3.3.5). Catalysed by cholestenol Delta-isomerase: 128217873.
  5-Dehydroavenasterol <=> Isofucosterol (R07487, EC 1.3.1.21). Catalysed by 7-dehydrocholesterol reductase: 128230743.
  Isofucosterol <=> beta-Sitosterol. Isofucosterol + NADPH + H+ <=> beta-Sitosterol + NADP+ (R07488, EC 1.3.1.-). Catalysed by Delta24-sterol reductase: 128213589.
  5-Dehydroepisterol <=> 24-Methylenecholesterol (R07492, EC 1.3.1.21). Catalysed by 7-dehydrocholesterol reductase: 128230743.
  24-Methylenecholesterol <=> Campesterol. 24-Methylenecholesterol + NADPH + H+ <=> Campesterol + NADP+ (R07493, EC 1.3.1.-). Catalysed by Delta24-sterol reductase: 128213589.
  4,4-Dimethyl-5alpha-cholesta-8,14,24-trien-3beta-ol <=> 14-Demethyllanosterol. 14-Demethyllanosterol + NADP+ <=> 4,4-Dimethyl-5alpha-cholesta-8,14,24-trien-3beta-ol + NADPH + H+ (R05639, EC 1.3.1.70). Catalysed by Delta14-sterol reductase: 128209699.
  3-Keto-4-methylzymosterol <=> 4alpha-Methylzymosterol. 3-Keto-4-methylzymosterol + NADPH + H+ <=> 4alpha-Methylzymosterol + NADP+ (R07495, EC 1.1.1.270). Catalysed by 17beta-estradiol 17-dehydrogenase / 3beta-hydroxysteroid 3-dehydrogenase: 128233705.
  Zymosterone <=> Zymosterol. Zymosterone + NADPH + H+ <=> Zymosterol + NADP+ (R12405, EC 1.1.1.270). Catalysed by 17beta-estradiol 17-dehydrogenase / 3beta-hydroxysteroid 3-dehydrogenase: 128233705.
  3-Oxo-OPC8-CoA <=> OPC6-CoA. OPC6-CoA + Acetyl-CoA <=> CoA + 3-Oxo-OPC8-CoA (R07891, EC 2.3.1.16). Catalysed by acetyl-CoA acyltransferase 1: 128236719.
  3-Oxo-OPC6-CoA <=> OPC4-CoA. OPC4-CoA + Acetyl-CoA <=> CoA + 3-Oxo-OPC6-CoA (R07895, EC 2.3.1.16). Catalysed by acetyl-CoA acyltransferase 1: 128236719.
  3-Oxo-OPC4-CoA <=> (+)-7-Isojasmonic acid CoA. (+)-7-Isojasmonic acid CoA + Acetyl-CoA <=> CoA + 3-Oxo-OPC4-CoA (R07899, EC 2.3.1.16). Catalysed by acetyl-CoA acyltransferase 1: 128236719.
  L-Phenylalanine <=> trans-Cinnamate. L-Phenylalanine <=> trans-Cinnamate + Ammonia (R00697, EC 4.3.1.24). Catalysed by phenylalanine ammonia-lyase: 128237618, 128238809, 128239123, 128239213.
  4-Coumarate <=> p-Coumaroyl-CoA. ATP + 4-Coumarate + CoA <=> AMP + Diphosphate + p-Coumaroyl-CoA (R01616, EC 6.2.1.12). Catalysed by 4-coumarate--CoA ligase: 128209994, 128235435.
  3-Methyl-2-oxobutanoic acid <=> L-Valine. L-Valine + 2-Oxoglutarate <=> 3-Methyl-2-oxobutanoic acid + L-Glutamate (R01214, EC 2.6.1.42). Catalysed by branched-chain amino acid aminotransferase: 128231606.
  (S)-3-Methyl-2-oxopentanoic acid <=> L-Isoleucine. L-Isoleucine + 2-Oxoglutarate <=> (S)-3-Methyl-2-oxopentanoic acid + L-Glutamate (R02199, EC 2.6.1.42). Catalysed by branched-chain amino acid aminotransferase: 128231606.
  L-Glutamate <=> L-Glutamyl-tRNA(Glu). tRNA(Glu) + L-Glutamate + ATP <=> L-Glutamyl-tRNA(Glu) + Diphosphate + AMP (R05578, EC 6.1.1.17). Catalysed by bifunctional glutamyl/prolyl-tRNA synthetase: 128208302.
  5-Aminolevulinate <=> Porphobilinogen. 2 5-Aminolevulinate <=> Porphobilinogen + 2 H2O (R00036, EC 4.2.1.24). Catalysed by porphobilinogen synthase: 128224025.
  Protoporphyrinogen IX <=> Protoporphyrin. Protoporphyrinogen IX + 3 Oxygen <=> Protoporphyrin + 3 Hydrogen peroxide (R03222, EC 1.3.3.4). Catalysed by protoporphyrinogen/coproporphyrinogen III oxidase: 128224271.
  Protoporphyrin <=> Heme. Protoporphyrin + Fe2+ <=> Heme + 2 H+ (R00310, EC 4.98.1.1). Catalysed by protoporphyrin/coproporphyrin ferrochelatase: 128245705.
  2-Phosphoglycolate <=> Glycolate. 2-Phosphoglycolate + H2O <=> Glycolate + Orthophosphate (R01334, EC 3.1.3.18). Catalysed by phosphoglycolate phosphatase: 128232529.
  Hydrogen peroxide <=> Oxygen. 2 Hydrogen peroxide <=> Oxygen + 2 H2O (R00009, EC 1.11.1.6). Catalysed by catalase: 128236832.
  Glyoxylate + L-Glutamate <=> 2-Oxoglutarate + Glycine. Glycine + 2-Oxoglutarate <=> Glyoxylate + L-Glutamate (R00372, EC 2.6.1.44). Catalysed by alanine-glyoxylate transaminase / (R)-3-amino-2-methylpropionate-pyruvate transaminase: 128243354; alanine-glyoxylate transaminase / serine-glyoxylate transaminase / serine-pyruvate transaminase: 128202984.
  L-Serine + Glyoxylate <=> Hydroxypyruvate + Glycine (R00588, EC 2.6.1.45). Catalysed by alanine-glyoxylate transaminase / serine-glyoxylate transaminase / serine-pyruvate transaminase: 128202984.
  Glycine <=> Ammonia. Glycine + Tetrahydrofolate + NAD+ <=> 5,10-Methylenetetrahydrofolate + Ammonia + CO2 + NADH + H+ (R01221, EC 1.4.1.27). Catalysed by glycine cleavage system P protein (glycine dehydrogenase): 128213600; dihydrolipoyl dehydrogenase: 128218309; glycine cleavage system T protein (aminomethyltransferase): 128217253; glycine cleavage system H protein: 128242337.
  Riboflavin <=> FMN. ATP + Riboflavin <=> ADP + FMN (R00549, EC 2.7.1.26). Catalysed by riboflavin kinase: 128206423.
  FMN <=> FAD. ATP + FMN <=> Diphosphate + FAD (R00161, EC 2.7.7.2). Catalysed by FAD synthetase: 128231447.
  4-Hydroxybenzoate + all-trans-Polyprenyl diphosphate <=> 4-Hydroxy-3-polyprenylbenzoate. all-trans-Polyprenyl diphosphate + 4-Hydroxybenzoate <=> 4-Hydroxy-3-polyprenylbenzoate + Diphosphate (R05000, EC 2.5.1.39). Catalysed by 4-hydroxybenzoate polyprenyltransferase: 128217281.
  D-Fructose 6-phosphate <=> D-Mannose 6-phosphate. D-Mannose 6-phosphate <=> D-Fructose 6-phosphate (R00772, EC 5.3.1.8). Catalysed by mannose-6-phosphate isomerase: 128220635.
  D-Mannose 6-phosphate <=> D-Mannose 1-phosphate (R01818, EC 5.4.2.8). Catalysed by phosphomannomutase: 128209345, 128209888.
  D-Mannose 1-phosphate <=> GDP-mannose. GTP + D-Mannose 1-phosphate <=> Diphosphate + GDP-mannose (R00885, EC 2.7.7.13). Catalysed by mannose-1-phosphate guanylyltransferase: 128216647, 128240611.
  L-Galactose <=> L-Galactono-1,4-lactone. L-Galactose + NAD+ <=> L-Galactono-1,4-lactone + NADH + H+ (R07675, EC 1.1.1.122). Catalysed by D-threo-aldose 1-dehydrogenase: 128231796.
  meso-2,6-Diaminoheptanedioate <=> L-Lysine. meso-2,6-Diaminoheptanedioate <=> L-Lysine + CO2 (R00451, EC 4.1.1.20). Catalysed by diaminopimelate decarboxylase: 128208963.
  Phosphoenolpyruvate <=> 3-Phosphonopyruvate (R00661, EC 5.4.2.9). Catalysed by phosphoenolpyruvate phosphomutase: 128230325.
  3-Phosphonopyruvate <=> Phosphonoacetaldehyde. 3-Phosphonopyruvate <=> Phosphonoacetaldehyde + CO2 (R04053, EC 4.1.1.82). Catalysed by phosphonopyruvate decarboxylase: 128231744.
  L-Tryptophan <=> Tryptamine. L-Tryptophan <=> Tryptamine + CO2 (R00685, EC 4.1.1.105, 4.1.1.28). Catalysed by aromatic-L-amino-acid/L-tryptophan decarboxylase: 128235966, 128241039.
  Acetyl-CoA + Oxaloacetate <=> Citrate. Citrate + CoA <=> Acetyl-CoA + H2O + Oxaloacetate (R00351, EC 2.3.3.1). Catalysed by citrate synthase: 128231217.
  (S)-Malate <=> Oxaloacetate. (S)-Malate + NAD+ <=> Oxaloacetate + NADH + H+ (R00342, EC 1.1.1.37). Catalysed by malate dehydrogenase: 128208778; malate dehydrogenase: 128230367.
  Amylose <=> Starch (R02110, EC 2.4.1.18). Catalysed by 1,4-alpha-glucan branching enzyme: 128231402.
  L-Aspartate <=> beta-Alanine. L-Aspartate <=> beta-Alanine + CO2 (R00489, EC 4.1.1.15). Catalysed by glutamate decarboxylase: 128235457.
  Phenylpyruvate <=> L-Phenylalanine. L-Phenylalanine + 2-Oxoglutarate <=> Phenylpyruvate + L-Glutamate (R00694, EC 2.6.1.1). Catalysed by aspartate aminotransferase, cytoplasmic: 128211564; aspartate aminotransferase, mitochondrial: 128243591.
  O-Acetyl-L-serine + Hydrogen sulfide <=> L-Cysteine. O-Acetyl-L-serine + Hydrogen sulfide <=> L-Cysteine + Acetate (R00897, EC 2.5.1.47). Catalysed by cysteine synthase: 128209773.
  24-Methylenecholesterol <=> 24-epi-Campesterol. 24-Methylenecholesterol + NADPH + H+ <=> 24-epi-Campesterol + NADP+ (R11096, EC 1.3.1.-). Catalysed by Delta24-sterol reductase: 128213589.
  trans,trans-Farnesyl diphosphate <=> ditrans,polycis-Polyprenyl diphosphate. trans,trans-Farnesyl diphosphate + n Isopentenyl diphosphate <=> ditrans,polycis-Polyprenyl diphosphate + n Diphosphate (R05556, EC 2.5.1.87). Catalysed by ditrans,polycis-polyprenyl diphosphate synthase: 128236903; dehydrodolichyl diphosphate syntase complex subunit NUS1: 128236625.
  trans,trans-Farnesyl diphosphate <=> all-trans-Decaprenyl diphosphate. trans,trans-Farnesyl diphosphate + 7 Isopentenyl diphosphate <=> all-trans-Decaprenyl diphosphate + 7 Diphosphate (R09249, EC 2.5.1.91). Catalysed by decaprenyl-diphosphate synthase subunit 1: 128233691; decaprenyl-diphosphate synthase subunit 2: 128236917.
  trans,trans-Farnesyl diphosphate <=> S-Farnesyl protein. trans,trans-Farnesyl diphosphate + Protein-cysteine <=> S-Farnesyl protein + Diphosphate (R09844, EC 2.5.1.58). Catalysed by protein farnesyltransferase subunit beta: 128209139.
  S-Farnesyl protein <=> Protein C-terminal S-farnesyl-L-cysteine. S-Farnesyl protein + H2O <=> Protein C-terminal S-farnesyl-L-cysteine + Peptide (R09845, EC 3.4.24.84). Catalysed by STE24 endopeptidase: 128238823; intramembrane prenyl-peptidase: 128208294.
  Protein C-terminal S-farnesyl-L-cysteine <=> Protein C-terminal S-farnesyl-L-cysteine methyl ester. S-Adenosyl-L-methionine + Protein C-terminal S-farnesyl-L-cysteine <=> S-Adenosyl-L-homocysteine + Protein C-terminal S-farnesyl-L-cysteine methyl ester (R04496, EC 2.1.1.100). Catalysed by protein-S-isoprenylcysteine O-methyltransferase: 128203787.
  Zymosterol <=> 5alpha-Cholest-8-en-3beta-ol. Zymosterol + NADPH + H+ <=> 5alpha-Cholest-8-en-3beta-ol + NADP+ (R07498, EC 1.3.1.72). Catalysed by Delta24-sterol reductase: 128213589.
  Acyl-carrier protein + Malonyl-CoA <=> Malonyl-[acyl-carrier protein]. Malonyl-CoA + Acyl-carrier protein <=> CoA + Malonyl-[acyl-carrier protein] (R01626, EC 2.3.1.39). Catalysed by [acyl-carrier-protein] S-malonyltransferase: 128243166.
  Acetyl-CoA + Oxaloacetate <=> Citrate. ATP + Citrate + CoA <=> ADP + Orthophosphate + Acetyl-CoA + Oxaloacetate (R00352, EC 2.3.3.8). Catalysed by ATP citrate (pro-S)-lyase: 128240238.
  Acetyl-CoA <=> Malonyl-CoA. ATP + Acetyl-CoA + HCO3- <=> ADP + Orthophosphate + Malonyl-CoA (R00742, EC 6.4.1.2). Catalysed by acetyl-CoA carboxylase / biotin carboxylase 1: 128238740.
  Acetaldehyde <=> Acetate. Acetaldehyde + NAD+ + H2O <=> Acetate + NADH + H+ (R00710, EC 1.2.1.3). Catalysed by aldehyde dehydrogenase (NAD+): 128231138; aldehyde dehydrogenase family 9 member A1: 128228880; aldehyde dehydrogenase family 7 member A1: 128228762.
  Acetate <=> Acetyl-CoA. ATP + Acetate + CoA <=> AMP + Diphosphate + Acetyl-CoA (R00235, EC 6.2.1.1). Catalysed by acetyl-CoA synthetase: 128208774.
  Propanoyl-CoA + Acetyl-CoA <=> 2-Methylacetoacetyl-CoA. Propanoyl-CoA + Acetyl-CoA <=> CoA + 2-Methylacetoacetyl-CoA (R00927, EC 2.3.1.16). Catalysed by acetyl-CoA acyltransferase 2: 128232660; acetyl-CoA acyltransferase: 128213657; acetyl-CoA acyltransferase 1: 128236719.
  cis-beta-D-Glucosyl-2-hydroxycinnamate <=> cis-2-Hydroxycinnamate. cis-beta-D-Glucosyl-2-hydroxycinnamate + H2O <=> cis-2-Hydroxycinnamate + D-Glucose (R04998, EC 3.2.1.21). Catalysed by beta-glucosidase: 128239425.
  trans-Cinnamate <=> Cinnamoyl-CoA. ATP + trans-Cinnamate + CoA <=> AMP + Diphosphate + Cinnamoyl-CoA (R02255, EC 6.2.1.12). Catalysed by 4-coumarate--CoA ligase: 128209994, 128235435.
  Very-long-chain acyl-CoA + Malonyl-CoA <=> Very-long-chain 3-oxoacyl-CoA. Very-long-chain acyl-CoA + Malonyl-CoA <=> Very-long-chain 3-oxoacyl-CoA + CO2 + CoA (R10825, EC 2.3.1.199). Catalysed by elongation of very long chain fatty acids protein 6: 128217764; elongation of very long chain fatty acids protein 5: 128218378.
  Malonyl-CoA <=> Dodecanoyl-[acyl-carrier protein]. Malonyl-CoA + Acetyl-CoA <=> Dodecanoyl-[acyl-carrier protein] (R11671). Catalysed by [acyl-carrier-protein] S-malonyltransferase: 128243166.
  4-Hydroxybenzoate + all-trans-Nonaprenyl diphosphate <=> 3-Nonaprenyl-4-hydroxybenzoate. all-trans-Nonaprenyl diphosphate + 4-Hydroxybenzoate <=> Diphosphate + 3-Nonaprenyl-4-hydroxybenzoate (R07273, EC 2.5.1.39). Catalysed by 4-hydroxybenzoate polyprenyltransferase: 128217281.
  L-Aspartate <=> Oxaloacetate. L-Aspartate + 2-Oxoglutarate <=> Oxaloacetate + L-Glutamate (R00355, EC 2.6.1.1). Catalysed by aspartate aminotransferase, cytoplasmic: 128211564; aspartate aminotransferase, mitochondrial: 128243591.
  Pyruvate <=> Phosphoenolpyruvate. ATP + Pyruvate <=> ADP + Phosphoenolpyruvate (R00200, EC 2.7.1.40). Catalysed by pyruvate kinase: 128221201.
  Pyruvate <=> Acetyl-CoA. Pyruvate + CoA + NAD+ <=> Acetyl-CoA + CO2 + NADH + H+ (R00209, EC 1.2.1.104). Catalysed by pyruvate dehydrogenase E1 component subunit alpha: 128238438; pyruvate dehydrogenase E1 component subunit beta: 128217061; dihydrolipoyl dehydrogenase: 128218309; pyruvate dehydrogenase E2 component (dihydrolipoyllysine-residue acetyltransferase): 128206224.
  Caffeate <=> Caffeoyl-CoA. ATP + Caffeate + CoA <=> AMP + Diphosphate + Caffeoyl-CoA (R01943, EC 6.2.1.12). Catalysed by 4-coumarate--CoA ligase: 128209994, 128235435.
  Ferulate <=> Feruloyl-CoA. ATP + Ferulate + CoA <=> AMP + Diphosphate + Feruloyl-CoA (R02194, EC 6.2.1.12). Catalysed by 4-coumarate--CoA ligase: 128209994, 128235435.
  Sinapyl alcohol <=> Syringyl lignin (R03919, EC 1.11.1.7). Catalysed by peroxiredoxin 6: 128207047.
  Sinapate <=> Sinapoyl-CoA. ATP + Sinapate + CoA <=> AMP + Diphosphate + Sinapoyl-CoA (R02221, EC 6.2.1.12). Catalysed by 4-coumarate--CoA ligase: 128209994, 128235435.
  5-Hydroxyferulic acid <=> 5-Hydroxyferuloyl-CoA. 5-Hydroxyferulic acid + CoA + ATP <=> 5-Hydroxyferuloyl-CoA + AMP + Diphosphate (R06583, EC 6.2.1.12). Catalysed by 4-coumarate--CoA ligase: 128209994, 128235435.
  3,4-Dihydroxy-L-phenylalanine <=> Dopamine. 3,4-Dihydroxy-L-phenylalanine <=> Dopamine + CO2 (R02080, EC 4.1.1.28). Catalysed by aromatic-L-amino-acid/L-tryptophan decarboxylase: 128235966, 128241039.
  Dopamine <=> 3,4-Dihydroxyphenylacetaldehyde. Dopamine + H2O + Oxygen <=> 3,4-Dihydroxyphenylacetaldehyde + Ammonia + Hydrogen peroxide (R04300, EC 1.4.3.21). Catalysed by primary-amine oxidase: 128208830, 128209151, 128222815.
  L-Tyrosine <=> 3-(4-Hydroxyphenyl)pyruvate. L-Tyrosine + H2O + Oxygen <=> 3-(4-Hydroxyphenyl)pyruvate + Ammonia + Hydrogen peroxide (R00729, EC 1.4.3.2). Catalysed by L-amino-acid oxidase: 128219642, 128224529.
  L-Tyrosine <=> 3,4-Dihydroxy-L-phenylalanine. L-Tyrosine + Oxygen <=> 3,4-Dihydroxy-L-phenylalanine + H2O (R00731, EC 1.14.18.1). Catalysed by tyrosinase: 128244825.
  L-Tyrosine <=> 3-(4-Hydroxyphenyl)pyruvate. L-Tyrosine + 2-Oxoglutarate <=> 3-(4-Hydroxyphenyl)pyruvate + L-Glutamate (R00734, EC 2.6.1.1). Catalysed by aspartate aminotransferase, cytoplasmic: 128211564; aspartate aminotransferase, mitochondrial: 128243591.
  L-Tyrosine <=> Tyramine. L-Tyrosine <=> Tyramine + CO2 (R00736, EC 4.1.1.28). Catalysed by aromatic-L-amino-acid/L-tryptophan decarboxylase: 128235966, 128241039.
  Tyramine <=> Dopamine. Tyramine + Oxygen + NADH + H+ <=> Dopamine + NAD+ + H2O (R02383, EC 1.14.18.1). Catalysed by tyrosinase: 128244825.
  L-Tyrosine <=> 3,4-Dihydroxy-L-phenylalanine. L-Tyrosine + Tetrahydrobiopterin + Oxygen <=> 3,4-Dihydroxy-L-phenylalanine + 4a-Hydroxytetrahydrobiopterin (R07212, EC 1.14.16.2). Catalysed by tyrosine 3-monooxygenase: 128238731.
  Coniferyl alcohol <=> Guaiacyl lignin (R02596, EC 1.11.1.7). Catalysed by peroxiredoxin 6: 128207047.
  4-Coumaryl alcohol <=> p-Hydroxyphenyl lignin (R04007, EC 1.11.1.7). Catalysed by peroxiredoxin 6: 128207047.
  Dimethylallyl diphosphate <=> tRNA containing 6-isopentenyladenosine. Dimethylallyl diphosphate + tRNA adenine <=> Diphosphate + tRNA containing 6-isopentenyladenosine (R01122, EC 2.5.1.75). Catalysed by tRNA dimethylallyltransferase: 128213388.
  Menaquinol <=> 2,3-Epoxymenaquinone. 2,3-Epoxymenaquinone + Gla protein + H2O <=> Menaquinol + Gla protein precursor + CO2 + Oxygen (R09991, EC 4.1.1.90). Catalysed by vitamin K-dependent gamma-carboxylase: 128206194.
  Menaquinone <=> 2,3-Epoxymenaquinone. 2,3-Epoxymenaquinone + Dithiothreitol <=> Menaquinone + Oxidized dithiothreitol + H2O (R09992, EC 1.17.4.4). Catalysed by vitamin-K-epoxide reductase (warfarin-sensitive): 128230163.
  Phylloquinone <=> Vitamin K1 epoxide. Phylloquinone + Oxidized dithiothreitol + H2O <=> Vitamin K1 epoxide + Dithiothreitol (R03511, EC 1.17.4.4). Catalysed by vitamin-K-epoxide reductase (warfarin-sensitive): 128230163.
  Phylloquinol <=> Vitamin K1 epoxide. Gla protein + Vitamin K1 epoxide + H2O <=> Gla protein precursor + Phylloquinol + CO2 + Oxygen (R05144, EC 4.1.1.90). Catalysed by vitamin K-dependent gamma-carboxylase: 128206194.
  L-Histidine <=> Histamine. L-Histidine <=> Histamine + CO2 (R01167, EC 4.1.1.22). Catalysed by histidine decarboxylase: 128221562.
  L-Glutamate <=> 2-Oxoglutarate. 2 L-Glutamate + NAD+ <=> L-Glutamine + 2-Oxoglutarate + NADH + H+ (R00093, EC 1.4.1.14). Catalysed by glutamate synthase (NADH): 128237296.
  2-Oxoglutarate <=> Succinyl-CoA. 2-Oxoglutarate + CoA + NAD+ <=> Succinyl-CoA + CO2 + NADH + H+ (R08549, EC 1.2.1.105). Catalysed by 2-oxoglutarate dehydrogenase E1 component: 128221571, 128222708; dihydrolipoyl dehydrogenase: 128218309; 2-oxoglutarate dehydrogenase E2 component (dihydrolipoamide succinyltransferase): 128209282.
  L-Glutamate <=> L-Glutamyl 5-phosphate. ATP + L-Glutamate <=> ADP + L-Glutamyl 5-phosphate (R00239, EC 2.7.2.11). Catalysed by delta-1-pyrroline-5-carboxylate synthetase: 128211639.
  Coproporphyrinogen III <=> Coproporphyrin III. Coproporphyrinogen III + 3 Oxygen <=> Coproporphyrin III + 3 Hydrogen peroxide (R04178, EC 1.3.3.15). Catalysed by protoporphyrinogen/coproporphyrinogen III oxidase: 128224271.
  3-Phospho-D-glycerate <=> 3-Phospho-D-glyceroyl phosphate. ATP + 3-Phospho-D-glycerate <=> ADP + 3-Phospho-D-glyceroyl phosphate (R01512, EC 2.7.2.3). Catalysed by phosphoglycerate kinase: 128229071.
  3-Phospho-D-glycerate <=> 3-Phosphonooxypyruvate. 3-Phospho-D-glycerate + NAD+ <=> 3-Phosphonooxypyruvate + NADH + H+ (R01513, EC 1.1.1.95). Catalysed by D-3-phosphoglycerate dehydrogenase / 2-oxoglutarate reductase: 128239203.
  L-Serine <=> Pyruvate. L-Serine <=> Pyruvate + Ammonia (R00220, EC 4.3.1.17, 4.3.1.19). Catalysed by threonine dehydratase: 128214362; L-serine/L-threonine ammonia-lyase: 128231345.
  L-Serine <=> O-Phospho-L-serine. O-Phospho-L-serine + H2O <=> L-Serine + Orthophosphate (R00582, EC 3.1.3.3). Catalysed by phosphoserine phosphatase: 128216543.
  O-Phospho-L-serine <=> 3-Phosphonooxypyruvate. O-Phospho-L-serine + 2-Oxoglutarate <=> 3-Phosphonooxypyruvate + L-Glutamate (R04173, EC 2.6.1.52). Catalysed by phosphoserine aminotransferase: 128217174.
  L-Serine <=> L-Cysteine. L-Serine + Hydrogen sulfide <=> L-Cysteine + H2O (R00891, EC 4.2.1.22). Catalysed by cystathionine beta-synthase: 128234259.
  L-Serine <=> L-Cystathionine. L-Serine + L-Homocysteine <=> L-Cystathionine + H2O (R01290, EC 4.2.1.22). Catalysed by cystathionine beta-synthase: 128234259.
  L-Cystathionine <=> L-Cysteine. L-Cystathionine + H2O <=> L-Cysteine + Ammonia + 2-Oxobutanoate (R01001, EC 4.4.1.1). Catalysed by cystathionine gamma-lyase: 128244843.
  L-Cystathionine <=> L-Homocysteine. L-Cystathionine + H2O <=> L-Homocysteine + Ammonia + Pyruvate (R01286, EC 4.4.1.13). Catalysed by kynurenine---oxoglutarate transaminase / cysteine-S-conjugate beta-lyase / glutamine---phenylpyruvate transaminase: 128223810.
  L-Homocysteine <=> L-Methionine. 5-Methyltetrahydrofolate + L-Homocysteine <=> Tetrahydrofolate + L-Methionine (R00946, EC 2.1.1.13). Catalysed by 5-methyltetrahydrofolate--homocysteine methyltransferase: 128208185.
  2-Oxo-5-methylthiopentanoic acid <=> Homomethionine. 2-Oxo-5-methylthiopentanoic acid + L-Amino acid <=> Homomethionine + 2-Oxo acid (R08622, EC 2.6.1.-). Catalysed by branched-chain amino acid aminotransferase: 128231606.
  L-Homocysteine <=> L-Methionine. Betaine + L-Homocysteine <=> N,N-Dimethylglycine + L-Methionine (R02821, EC 2.1.1.5). Catalysed by betaine-homocysteine S-methyltransferase: 128218132, 128218565, 128239155.
  D-Glycerate <=> 2-Phospho-D-glycerate. D-Glycerate + ATP <=> 2-Phospho-D-glycerate + ADP (R08572, EC 2.7.1.165). Catalysed by glycerate 2-kinase: 128216673.
  2-Phospho-D-glycerate <=> Phosphoenolpyruvate. 2-Phospho-D-glycerate <=> Phosphoenolpyruvate + H2O (R00658, EC 4.2.1.11). Catalysed by enolase 4: 128228574.
  2-Phospho-D-glycerate <=> 3-Phospho-D-glycerate (R01518, EC 5.4.2.11). Catalysed by 2,3-bisphosphoglycerate-dependent phosphoglycerate mutase: 128210195.
  Ammonia <=> L-Glutamine. L-Glutamine + H2O <=> L-Glutamate + Ammonia (R00256, EC 3.5.1.2, 6.3.5.5). Catalysed by glutaminase: 128206505, 128206506, 128207671; carbamoyl-phosphate synthase / aspartate carbamoyltransferase / dihydroorotase: 128203694.
  L-Proline <=> (S)-1-Pyrroline-5-carboxylate. L-Proline + Quinone <=> (S)-1-Pyrroline-5-carboxylate + Hydroquinone (R01253, EC 1.5.5.2). Catalysed by proline dehydrogenase: 128231948.
  ATP + Glycerol <=> ADP + sn-Glycerol 3-phosphate (R00847, EC 2.7.1.30). Catalysed by glycerol kinase: 128234526.
  ATP + Glycerone <=> ADP + Glycerone phosphate (R01011, EC 2.7.1.29). Catalysed by triose/dihydroxyacetone kinase / FAD-AMP lyase (cyclizing): 128208771.
  ADP <=> ATP. ATP + H2O <=> ADP + Orthophosphate (R00086, EC 3.6.1.15, 3.6.1.5). Catalysed by apyrase: 128211028; nucleoside-triphosphatase: 128208053.
  ATP + 1-Acylglycerol <=> ADP + 1-Acyl-sn-glycerol 3-phosphate (R02757, EC 2.7.1.94). Catalysed by acylglycerol kinase: 128226498.
  Links 1-Acylglycerol and Glycerol. 1-Acylglycerol + H2O <=> Glycerol + Fatty acid (R01351, EC 3.1.1.23). Catalysed by acylglycerol lipase: 128217804; abhydrolase domain-containing protein 16A: 128224444.
  Links D-Glyceraldehyde and D-Glycerate. D-Glyceraldehyde + NAD+ + H2O <=> D-Glycerate + NADH + H+ (R01752, EC 1.2.1.3). Catalysed by aldehyde dehydrogenase (NAD+): 128231138; aldehyde dehydrogenase family 9 member A1: 128228880; aldehyde dehydrogenase family 7 member A1: 128228762.
  Links Triacylglycerol and 1,2-Diacyl-sn-glycerol. Triacylglycerol + H2O <=> 1,2-Diacyl-sn-glycerol + Fatty acid (R02250, EC 3.1.1.3). Catalysed by bile salt-stimulated lipase: 128237532; pancreatic triacylglycerol lipase: 128212980; pancreatic lipase-related protein 1: 128213231, 128215017; pancreatic lipase-related protein 2: 128214495; pancreatic lipase-related protein 3: 128215104; gastric triacylglycerol lipase: 128245927; patatin-like phospholipase domain-containing protein 2: 128231861.
  1,2-Diacyl-sn-glycerol <=> Phosphatidate. Phosphatidate + H2O <=> 1,2-Diacyl-sn-glycerol + Orthophosphate (R02239, EC 3.1.3.4). Catalysed by phospholipid phosphatase: 128213282, 128213556, 128213557, 128213832, 128241001; phosphatidate phosphatase LPIN: 128205772; diacylglycerol diphosphate phosphatase / phosphatidate phosphatase: 128212316.
  Phosphatidylserine <=> Phosphatidylethanolamine. Phosphatidylserine <=> Phosphatidylethanolamine + CO2 (R02055, EC 4.1.1.65). Catalysed by phosphatidylserine decarboxylase: 128231294.
  Phosphatidylethanolamine <=> Phosphatidate. Phosphatidylethanolamine + H2O <=> Ethanolamine + Phosphatidate (R02051, EC 3.1.4.4). Catalysed by phospholipase D3/4: 128208924.
  Phosphatidate <=> CDP-diacylglycerol. CTP + Phosphatidate <=> Diphosphate + CDP-diacylglycerol (R01799, EC 2.7.7.41). Catalysed by phosphatidate cytidylyltransferase: 128244387.
